A KEGG organism pathway
Organism: Flavobacterium psychrophilum 950106-1/1 (Prokaryotes > Bacteria > Bacteroidota > Flavobacterium)
Genes are placed on KEGG's reference pathway by orthology. The organism may not use every step.

## Reaction sequence 1 (genes listed for only part of it)
Step 1: GTP => Formamidopyrimidine nucleoside triphosphate. GTP + H2O <=> Formamidopyrimidine nucleoside triphosphate (R00428, EC 3.5.4.16). Catalysed by GTP cyclohydrolase IA: IB65_02920, IB65_03085.
Step 2: Formamidopyrimidine nucleoside triphosphate => 2,5-Diaminopyrimidine nucleoside triphosphate. Formamidopyrimidine nucleoside triphosphate + H2O <=> 2,5-Diaminopyrimidine nucleoside triphosphate + Formate (R05046, EC 3.5.4.16). Catalysed by GTP cyclohydrolase IA: IB65_02920, IB65_03085.
Step 3: 2,5-Diaminopyrimidine nucleoside triphosphate <=> 2,5-Diamino-6-(5'-triphosphoryl-3',4'-trihydroxy-2'-oxopentyl)-amino-4-oxopyrimidine (R05048, EC 3.5.4.16). Catalysed by GTP cyclohydrolase IA: IB65_02920, IB65_03085.
Step 4: 2,5-Diamino-6-(5'-triphosphoryl-3',4'-trihydroxy-2'-oxopentyl)-amino-4-oxopyrimidine => 7,8-Dihydroneopterin 3'-triphosphate. 7,8-Dihydroneopterin 3'-triphosphate + H2O <=> 2,5-Diamino-6-(5'-triphosphoryl-3',4'-trihydroxy-2'-oxopentyl)-amino-4-oxopyrimidine (R04639, EC 3.5.4.16). Catalysed by GTP cyclohydrolase IA: IB65_02920, IB65_03085.
Step 5: 7,8-Dihydroneopterin 3'-triphosphate => Dihydroneopterin phosphate. Reaction R04638. No gene is listed for this step.
Step 6: Dihydroneopterin phosphate => 7,8-Dihydroneopterin. Reaction R04621. No gene is listed for this step.
Step 7: 7,8-Dihydroneopterin => 6-(Hydroxymethyl)-7,8-dihydropterin. 7,8-Dihydroneopterin <=> Glycolaldehyde + 6-(Hydroxymethyl)-7,8-dihydropterin (R03504, EC 4.1.2.25). Catalysed by 7,8-dihydroneopterin aldolase/epimerase/oxygenase: IB65_12610.
Step 8: 6-(Hydroxymethyl)-7,8-dihydropterin => 6-Hydroxymethyl-7,8-dihydropterin diphosphate. Reaction R03503. No gene is listed for this step.
Step 9: From the product of step 7: 6-(Hydroxymethyl)-7,8-dihydropterin => Dihydropteroate. 6-(Hydroxymethyl)-7,8-dihydropterin + 4-Aminobenzoate <=> Dihydropteroate + H2O (R03066, EC 2.5.1.15). Catalysed by dihydropteroate synthase: IB65_06745.
Step 10: From the product of step 8: 6-Hydroxymethyl-7,8-dihydropterin diphosphate => Dihydropteroate. 6-Hydroxymethyl-7,8-dihydropterin diphosphate + 4-Aminobenzoate <=> Diphosphate + Dihydropteroate (R03067, EC 2.5.1.15). Catalysed by dihydropteroate synthase: IB65_06745.
Step 11: Dihydropteroate => Dihydrofolate. ATP + Dihydropteroate + L-Glutamate <=> ADP + Orthophosphate + Dihydrofolate (R02237, EC 6.3.2.12, 6.3.2.17). Catalysed by dihydrofolate synthase / folylpolyglutamate synthase: IB65_02630.
Step 12: Dihydrofolate <=> Tetrahydrofolate. Tetrahydrofolate + NAD+ <=> Dihydrofolate + NADH + H+ (R00936, EC 1.5.1.3). Catalysed by dihydrofolate reductase: IB65_01510. Alternatively: Tetrahydrofolate + NADP+ <=> Dihydrofolate + NADPH + H+ (R00939, EC 1.5.1.3). Catalysed by dihydrofolate reductase: IB65_01510.

## Reaction sequence 2 (genes listed for only part of it)
Step 1: GTP => Formamidopyrimidine nucleoside triphosphate. Reaction R00428 (IB65_02920, IB65_03085), as in step 1 of reaction sequence 1.
Step 2: Formamidopyrimidine nucleoside triphosphate => 2,5-Diaminopyrimidine nucleoside triphosphate. Reaction R05046 (IB65_02920, IB65_03085), as in step 2 of reaction sequence 1.
Step 3: 2,5-Diaminopyrimidine nucleoside triphosphate => 2,5-Diamino-6-(5'-triphosphoryl-3',4'-trihydroxy-2'-oxopentyl)-amino-4-oxopyrimidine. Reaction R05048 (IB65_02920, IB65_03085), as in step 3 of reaction sequence 1.
Step 4: 2,5-Diamino-6-(5'-triphosphoryl-3',4'-trihydroxy-2'-oxopentyl)-amino-4-oxopyrimidine => 7,8-Dihydroneopterin 3'-triphosphate. Reaction R04639 (IB65_02920, IB65_03085), as in step 4 of reaction sequence 1.
Step 5: 7,8-Dihydroneopterin 3'-triphosphate => 6-Carboxy-5,6,7,8-tetrahydropterin. 7,8-Dihydroneopterin 3'-triphosphate + H2O <=> 6-Carboxy-5,6,7,8-tetrahydropterin + Acetaldehyde + Triphosphate (R09959, EC 4.1.2.50). Catalysed by 6-pyruvoyltetrahydropterin/6-carboxytetrahydropterin synthase: IB65_08915, IB65_11345.
Step 6: 6-Carboxy-5,6,7,8-tetrahydropterin => 7-Carboxy-7-carbaguanine. 6-Carboxy-5,6,7,8-tetrahydropterin <=> 7-Carboxy-7-carbaguanine + Ammonia (R10002, EC 4.3.99.3). Catalysed by 7-carboxy-7-deazaguanine synthase: IB65_11090.
Step 7: 7-Carboxy-7-carbaguanine => 7-Cyano-7-carbaguanine. Reaction R09978. No gene is listed for this step.
Step 8: 7-Cyano-7-carbaguanine => 7-Aminomethyl-7-carbaguanine. Reaction R07605. No gene is listed for this step.

## Further reactions
  GTP => 2,5-Diamino-6-(5-phospho-D-ribosylamino)pyrimidin-4(3H)-one. GTP + 4 H2O <=> Formate + 2,5-Diamino-6-(5-phospho-D-ribosylamino)pyrimidin-4(3H)-one + 2 Orthophosphate (R00425, EC 3.5.4.25). Catalysed by 3,4-dihydroxy 2-butanone 4-phosphate synthase / GTP cyclohydrolase II: IB65_07885.
  7,8-Dihydroneopterin 3'-triphosphate => 6-Pyruvoyltetrahydropterin. 7,8-Dihydroneopterin 3'-triphosphate <=> 6-Pyruvoyltetrahydropterin + Triphosphate (R04286, EC 4.2.3.12). Catalysed by 6-pyruvoyltetrahydropterin/6-carboxytetrahydropterin synthase: IB65_08915, IB65_11345.
  7,8-Dihydroneopterin => 7,8-Dihydroxanthopterin. 7,8-Dihydroneopterin + Oxygen <=> 7,8-Dihydroxanthopterin + Formate + Glycolaldehyde (R11037, EC 1.13.11.81). Catalysed by 7,8-dihydroneopterin aldolase/epimerase/oxygenase: IB65_12610.
  7,8-Dihydroneopterin <=> 7,8-Dihydromonapterin (R11073, EC 5.1.99.8). Catalysed by 7,8-dihydroneopterin aldolase/epimerase/oxygenase: IB65_12610.
  Dihydrofolate <=> Folate. Dihydrofolate + NAD+ <=> Folate + NADH + H+ (R02235, EC 1.5.1.3). Catalysed by dihydrofolate reductase: IB65_01510.
  Folate => Tetrahydrofolate. Tetrahydrofolate + 2 NAD+ <=> Folate + 2 NADH + 2 H+ (R00937, EC 1.5.1.3). Catalysed by dihydrofolate reductase: IB65_01510.
  Tetrahydrofolate <=> THF-L-glutamate. ATP + Tetrahydrofolate + L-Glutamate <=> ADP + Orthophosphate + THF-L-glutamate (R00942, EC 6.3.2.17). Catalysed by dihydrofolate synthase / folylpolyglutamate synthase: IB65_02630.
  Folate => Tetrahydrofolate. Tetrahydrofolate + 2 NADP+ <=> Folate + 2 NADPH + 2 H+ (R00940, EC 1.5.1.3). Catalysed by dihydrofolate reductase: IB65_01510.
  Dihydrofolate <=> Folate. Dihydrofolate + NADP+ <=> Folate + NADPH + H+ (R02236, EC 1.5.1.3). Catalysed by dihydrofolate reductase: IB65_01510.
  Tetrahydrobiopterin => 4a-Hydroxytetrahydrobiopterin. L-Phenylalanine + Tetrahydrobiopterin + Oxygen <=> L-Tyrosine + 4a-Hydroxytetrahydrobiopterin (R07211, EC 1.14.16.1). Catalysed by phenylalanine-4-hydroxylase: IB65_09790.
  7,8-Dihydrobiopterin => Tetrahydrobiopterin. Tetrahydrobiopterin + NADP+ <=> 7,8-Dihydrobiopterin + NADPH + H+ (R11765, EC 1.5.1.3). Catalysed by dihydrofolate reductase: IB65_01510.
  Chorismate => 4-Amino-4-deoxychorismate. Chorismate + L-Glutamine <=> 4-Amino-4-deoxychorismate + L-Glutamate (R01716, EC 2.6.1.85). Catalysed by para-aminobenzoate synthetase component I: IB65_08065.
  THF-polyglutamate <=> THF-polyglutamate. ATP + THF-polyglutamate(n) + L-Glutamate <=> ADP + Orthophosphate + THF-polyglutamate(n+1) (R04241, EC 6.3.2.17). Catalysed by dihydrofolate synthase / folylpolyglutamate synthase: IB65_02630.

Name of this pathway: Folate biosynthesis - Flavobacterium psychrophilum 950106-1/1
KEGG pathway fpq00790
Class: Metabolism > Metabolism of cofactors and vitamins
